# Cardiolipin Biosynthesis CL(14:1(9Z)/15:0/15:0/18:2(9Z,12Z)) (SMP0097110, PW098133)

Organism: Drosophila melanogaster
Category: Metabolic

## Description
Cardiolipin (CL) is an important component of the inner mitochondrial membrane where it constitutes about 20% of the total lipid composition. It is essential for the optimal function of numerous enzymes that are involved in mitochondrial energy metabolism (Wikipedia). Cardiolipin biosynthesis occurs mainly in the mitochondria, but there also exists an alternative synthesis route for CDP-diacylglycerol that takes place in the endoplasmic reticulum. This second route may supplement this pathway. All membrane-localized enzymes are coloured dark green in the image. First, dihydroxyacetone phosphate (or glycerone phosphate) from glycolysis is used by the cytosolic enzyme glycerol-3-phosphate dehydrogenase [NAD(+)] to synthesize sn-glycerol 3-phosphate. Second, the mitochondrial outer membrane enzyme glycerol-3-phosphate acyltransferase esterifies an acyl-group to the sn-1 position of sn-glycerol 3-phosphate to form 1-acyl-sn-glycerol 3-phosphate (lysophosphatidic acid or LPA). Third, the enzyme 1-acyl-sn-glycerol-3-phosphate acyltransferase converts LPA into phosphatidic acid (PA or 1,2-diacyl-sn-glycerol 3-phosphate) by esterifying an acyl-group to the sn-2 position of the glycerol backbone. PA is then transferred to the inner mitochondrial membrane to continue cardiolipin synthesis. Fourth, magnesium-dependent phosphatidate cytidylyltransferase catalyzes the conversion of PA into CDP-diacylglycerol. Fifth, CDP-diacylglycerol--glycerol-3-phosphate 3-phosphatidyltransferase synthesizes phosphatidylglycerophosphate (PGP). Sixth, phosphatidylglycerophosphatase and protein-tyrosine phosphatase dephosphorylates PGP to form phosphatidylglycerol (PG). Last, cardiolipin synthase catalyzes the synthesis of cardiolipin by transferring a phosphatidyl group from a second CDP-diacylglycerol to PG. It requires a divalent metal cation cofactor.

## Steps
1. NADH + Dihydroxyacetone phosphate + Hydrogen Ion => NAD + Glycerol 3-phosphate; catalyst: Glycerol-3-phosphate dehydrogenase [NAD(+)], cytoplasmic (Gpdh)
2. Myristoleoyl-CoA + Glycerol 3-phosphate => Coenzyme A + LPA(14:1(9Z)/0:0); catalyst: BcDNA.GH07066 (mino)
3. Pentadecanoyl-CoA + LPA(14:1(9Z)/0:0) => Coenzyme A + PA(14:1(9Z)/15:0); catalyst: 1-acyl-sn-glycerol-3-phosphate acyltransferase (Agpat1)
4. Transport: PA(14:1(9Z)/15:0) [Mitochondrial Outer Membrane] => PA(14:1(9Z)/15:0) [Mitochondrial Inner Membrane]
5. Cytidine triphosphate + PA(14:1(9Z)/15:0) => CDP-DG(14:1(9Z)/15:0) + Pyrophosphate; catalyst: Phosphatidate cytidylyltransferase (CdsA-RA); EC 2.7.7.41
6. CDP-DG(14:1(9Z)/15:0) + Glycerol 3-phosphate => Cytidine monophosphate + PGP(14:1(9Z)/15:0); catalyst: CDP-diacylglycerol--glycerol-3-phosphate 3-phosphatidyltransferase (PL D); EC 2.7.8.5
7. Water + PGP(14:1(9Z)/15:0) => PG(14:1(9Z)/15:0) + Phosphate; catalyst: Phosphatidylglycerophosphatase and protein-tyrosine phosphatase 1 (PTPMT1)
8. CDP-DG(15:0/18:2(9Z,12Z)) + PG(14:1(9Z)/15:0) => Cytidine monophosphate + CL(14:1(9Z)/15:0/15:0/18:2(9Z,12Z)); catalyst: Probable cardiolipin synthase (CMP-forming) (CLS)

## Linked pathways
Glycolysis via Dihydroxyacetone phosphate

## Proteins
Phosphatidate cytidylyltransferase (CdsA-RA, B6IDT4); BcDNA.GH07066 (mino, Q9Y137); 1-acyl-sn-glycerol-3-phosphate acyltransferase (Agpat1, Q9VYJ4); Glycerol-3-phosphate dehydrogenase [NAD(+)], cytoplasmic (Gpdh, Q9VML0); CDP-diacylglycerol--glycerol-3-phosphate 3-phosphatidyltransferase (PL D, Q9VE36); Phosphatidylglycerophosphatase and protein-tyrosine phosphatase 1 (PTPMT1, Q9VCI6); Probable cardiolipin synthase (CMP-forming) (CLS, Q9VBN4)

## Metabolites
CDP-DG(14:1(9Z)/15:0); CDP-DG(15:0/18:2(9Z,12Z)); CL(14:1(9Z)/15:0/15:0/18:2(9Z,12Z)); Coenzyme A; Cytidine monophosphate; Cytidine triphosphate; Dihydroxyacetone phosphate; Glycerol 3-phosphate; Hydrogen Ion; LPA(14:1(9Z)/0:0); Myristoleoyl-CoA; NAD; NADH; PA(14:1(9Z)/15:0); PG(14:1(9Z)/15:0); PGP(14:1(9Z)/15:0); Pentadecanoyl-CoA; Phosphate; Pyrophosphate; Water